H. lacustris strain haep (asaldivar93/haematococcus_lacustris): G_Butanoate metabolism
Organism: an organism or community that the file does not name
12 reactions and 8 genes.

reaction | equation | compartment | EC | gene rule | PMID
BNOR: butanal:NAD+ oxidoreductase (CoA-acylating) | Butanal + CoA + NAD+ -> Butanoyl-CoA + H+ + NADH | cytoplasm | - | - | -
BCACT: butanoyl-CoA:acetate CoA transferase | Acetate + Butanoyl-CoA <-> Acetyl-CoA + Butyrate (n-C4:0) | cytoplasm | - | - | -
BCOR: butanoyl-CoA:(acceptor) 2,3-oxidoreductase | Butanoyl-CoA + NAD+ <-> Crotonoyl-CoA + H+ + NADH | cytoplasm | - | KAL6752563.1 | -
HBCHL: 3-Hydroxybutanoyl-CoA hydro-lyase | (S)-3-Hydroxybutanoyl-CoA <-> Crotonoyl-CoA + H2O | cytoplasm | - | KAL6748639.1 | -
BNORh: butanal:NAD+ oxidoreductase (CoA-acylating), chloroplast | Butanal + CoA + NAD+ -> Butanoyl-CoA + H+ + NADH | chloroplast | 1.2.1.10, 1.2.1.57, 1.2.1.87 | - | -
ECOAH1m: 3-Hydroxybutanoyl-CoA hydro-lyase, mitochondria | (S)-3-Hydroxybutanoyl-CoA <-> Crotonoyl-CoA + H2O | mitochondrion | 4.2.1.150, 4.2.1.17, 4.2.1.55 | KAL6748639.1 | -
HBCO: 3-Hydroxybutanoyl-CoA:NAD+ oxidoreductase | (S)-3-Hydroxybutanoyl-CoA + NAD+ -> Acetoacetyl-CoA + H+ + NADH | cytoplasm | - | KAL6748639.1 | -
HACD1m: 3-Hydroxybutanoyl-CoA:NAD+ oxidoreductase, mitochondria | (S)-3-Hydroxybutanoyl-CoA + NAD+ -> Acetoacetyl-CoA + H+ + NADH | mitochondrion | 1.1.1.35 | KAL6748639.1 | -
BDHm: 3-Hydroxybutanoate:NAD+ oxidoreductase, mitochondria | (R)-3-Hydroxybutanoate + NAD+ <-> Acetoacetate + H+ + NADH | mitochondrion | 1.1.1.30 | KAL6759925.1 | -
HBNOx: 3-Hydroxybutanoate:NAD+ oxidoreductase, glyoxysome | (R)-3-Hydroxybutanoate + NAD+ <-> Acetoacetate + H+ + NADH | glyoxysome | 1.1.1.30 | KAL6755339.1 or KAL6747647.1 or KAL6759925.1 | -
SSNOh: succinate-semialdehyde:NAD+ oxidoreductase, chloroplast | H2O + NAD+ + Succinic semialdehyde -> 2 H+ + NADH + Succinate | chloroplast | 1.2.1.16, 1.2.1.24 | KAL6751176.1 or KAL6761955.1 or KAL6755042.1 | -
SSALxm: succinate-semialdehyde:NAD+ oxidoreductase, mitochondria | H2O + NAD+ + Succinic semialdehyde -> 2 H+ + NADH + Succinate | mitochondrion | 1.2.1.16, 1.2.1.24 | KAL6751176.1 | -